# Cardiolipin Biosynthesis CL(20:4(5Z,8Z,11Z,14Z)/20:3(11Z,14Z,17Z)/14:0/18:1(9Z)) (SMP0333485)

Organism: Mus musculus
Category: Metabolite Pathway / Metabolic

## Description
Cardiolipin (CL) is an important component of the inner mitochondrial membrane where it constitutes about 20% of the total lipid composition. It is essential for the optimal function of numerous enzymes that are involved in mitochondrial energy metabolism (Wikipedia). Cardiolipin biosynthesis occurs mainly in the mitochondria, but there also exists an alternative synthesis route for CDP-diacylglycerol that takes place in the endoplasmic reticulum. This second route may supplement this pathway. All membrane-localized enzymes are coloured dark green in the image. First, dihydroxyacetone phosphate (or glycerone phosphate) from glycolysis is used by the cytosolic enzyme glycerol-3-phosphate dehydrogenase [NAD(+)] to synthesize sn-glycerol 3-phosphate. Second, the mitochondrial outer membrane enzyme glycerol-3-phosphate acyltransferase esterifies an acyl-group to the sn-1 position of sn-glycerol 3-phosphate to form 1-acyl-sn-glycerol 3-phosphate (lysophosphatidic acid or LPA). Third, the enzyme 1-acyl-sn-glycerol-3-phosphate acyltransferase converts LPA into phosphatidic acid (PA or 1,2-diacyl-sn-glycerol 3-phosphate) by esterifying an acyl-group to the sn-2 position of the glycerol backbone. PA is then transferred to the inner mitochondrial membrane to continue cardiolipin synthesis. Fourth, magnesium-dependent phosphatidate cytidylyltransferase catalyzes the conversion of PA into CDP-diacylglycerol. Fifth, CDP-diacylglycerol--glycerol-3-phosphate 3-phosphatidyltransferase synthesizes phosphatidylglycerophosphate (PGP). Sixth, phosphatidylglycerophosphatase and protein-tyrosine phosphatase dephosphorylates PGP to form phosphatidylglycerol (PG). Last, cardiolipin synthase catalyzes the synthesis of cardiolipin by transferring a phosphatidyl group from a second CDP-diacylglycerol to PG. It requires a divalent metal cation cofactor.

## References
PMID 3027100, PMID 3755721, PMID 3015943, PMID 1721057, PMID 16682971, PMID 16141072